One subsystem of 1496.3068.PATRIC.KEGGprot.bhi (csbl/cdifficile_diet_interactions), a genome-scale metabolic model of an organism or community that the file does not name: 4 reactions and 4 genes.
The model file names no subsystems; reactions are grouped by the subsystem or pathway that their identifiers have in BiGG, VMH, KEGG or MetaCyc, so a group may be only a fragment of its pathway.
The model names genes by KEGG entries, such as cdf:CD630_08330. These are probably homologs, not this organism's own genes.

reaction | equation | compartment | EC | gene rule | PMID
Aconitate Hydratase | Citrate ⇌ H2O + cis-Aconitate | cytosol | 4.2.1.3, 4.2.1.4 | cdf:CD630_08330 | -
Aconitate Hydratase, Cytoplasmic, Putative / Citrate Hydro-Lyase/Aconitase, Putative | cis-Aconitate + H2O ⇌ Isocitrate | cytosol | 4.2.1.3 | cdf:CD630_08330 | -
Fumarate Hydratase | L-Malate ⇌ H2O + Fumarate | cytosol | 4.2.1.2 | cdf:CD630_10040 or cdf:CD630_10030 | -
Pyruvic Carboxylase | ATP + Pyruvate + H2CO3 → ADP + Phosphate + Oxaloacetate + H+ | cytosol | 6.4.1.1 | cdf:CD630_00210 | -

Genes: cdf:CD630_08330, cdf:CD630_10040, cdf:CD630_10030, cdf:CD630_00210

Subsystem: Citrate cycle (TCA cycle)